AGORA 1.03 Streptococcus thermophilus LMG 18311: Butanoate metabolism
Organism: Streptococcus thermophilus LMG 18311
5 reactions and 9 genes.

reaction | equation | compartment | EC | gene rule | PMID
ACLDC: acetolactate decarboxylase | (S)-2-Acetolactate + H+ → (R)-Acetoin + CO2 | cytosol | 4.1.1.5 | 264199.4.peg.917 | -
ACTD: acetoin dehydrogenase | (R)-Acetoin + NAD+ → Diacetyl + H+ + NADH | cytosol | 1.1.1.303 | 264199.4.peg.902 and 264199.4.peg.903 and 264199.4.peg.904 | -
ACTNDH: acetoin dehydrogenase complex | (R)-Acetoin + CoA + NAD+ ⇌ acetaldehyde + Acetyl-CoA + H+ + NADH | cytosol | - | 264199.4.peg.1033 and 264199.4.peg.1034 and 264199.4.peg.1035 and 264199.4.peg.1036 | -
BTDD_RR: R R butanediol dehydrogenase | R R 2 3 Butanediol + NAD+ ⇌ (R)-Acetoin + H+ + NADH | cytosol | 1.1.1.4 | 264199.4.peg.902 and 264199.4.peg.903 and 264199.4.peg.904 | -
ACOAD1: acyl-CoA dehydrogenase (butanoyl-CoA) | crotonoyl-CoA(4-) + H+ + NADH ⇌ Butanoyl-CoA + NAD+ | cytosol | 1.3.1.44, 1.3.1.9, 1.3.99.2 | 264199.4.peg.659 | -